Path2Models BMID000000140688: Lipoic acid metabolism
Organism: Thermococcus barophilus (strain DSM 11836 / MP)
2 reactions and 3 genes.
The model assigns no subsystems; reactions are grouped by the KEGG pathway of their KEGG reaction, so a group may be only a fragment of its pathway. Arrows are two-way because the pipeline did not curate directions.

- AMP + a [lipoyl-carrier protein] N6-lipoyl-L-lysine <=> lipoyl-AMP(1-) + apoprotein in the intracellular. R07771 (EC 2.7.7.63), encoded by lplA. KEGG R07771.
- H(+) + lipoate + ATP <=> diphosphate(3-) + lipoyl-AMP(1-) in the intracellular. ATP:lipoate adenylyltransferase (EC 2.7.7.63), encoded by lplA or MetaCyc_GH3I_893_MONOMER or MetaCyc_GH3I_1823_MONOMER. KEGG R07770.